AGORA2 Enterococcus faecalis R712: Folate metabolism
Organism: Enterococcus faecalis R712
27 reactions and 30 genes.

1. 4-amino-4-deoxychorismate synthase, EC 2.6.1.85
   chorismate + L-glutamine => 4-amino-4-deoxychorismate + L-glutamate  (cytosol)
   MetaNetX MNXR30623

2. 4-aminobenzoate synthase, EC 4.1.3.38
   4-amino-4-deoxychorismate => 4-Aminobenzoate + H+ + Pyruvate  (cytosol)
   Genes: WP_002375722.1
   MetaNetX MNXR467

3. dihydropteroate synthase, EC 2.5.1.15
   2-Amino-4-hydroxy-6-hydroxymethyl-7,8-dihydropteridine + 4-Aminobenzoate => Dihydropteroate + H2O  (cytosol)
   Genes: (WP_002390695.1 or HMPREF9377_RS14675) or WP_002369398.1
   MetaNetX MNXR1587

4. dihydrofolate synthase, EC 6.3.2.12
   ATP + Dihydropteroate + L-glutamate => ADP + 7,8-Dihydrofolate + H+ + phosphate  (cytosol)
   Genes: 699186.3.63_11_19.peg
   MetaNetX MNXR32670

5. dihydrofolate reductase, EC 1.5.1.3
   7,8-Dihydrofolate + NADP+ <=> Folate + NADPH  (cytosol)
   Genes: WP_002360302.1 or WP_002355209.1 or HMPREF9377_RS07780
   MetaNetX MNXR2269

6. Dihydrofolate Reductase, EC 1.5.1.3
   7,8-Dihydrofolate + H+ + NADPH <=> NADP+ + 5,6,7,8-Tetrahydrofolate  (cytosol)
   Genes: 699186.3.1848_12.peg or 699186.3.748_12.peg
   Rhea 15012; KEGG R00939; MetaNetX MNXR97401

7. 5-Formyltetrahydrofolate:L-glutamate N-formiminotransferase
   5-formyltetrahydrofolate(2-) + L-glutamate <=> H+ + N-Formyl-L-glutamate + 5,6,7,8-Tetrahydrofolate  (cytosol)
   Genes: WP_002368448.1 or HMPREF9377_RS17845

8. TetrahydrofolateL-glutamate gamma-ligase (ADP-forming), EC 6.3.2.17
   ATP + L-glutamate + 5,6,7,8-Tetrahydrofolate => ADP + H+ + phosphate + Tetrahydrofolyl-[Glu](2)  (cytosol)
   Genes: 699186.3.63_11_19.peg
   MetaNetX MNXR82872

9. Formate-Tetrahydrofolate Ligase, EC 6.3.2.17
   ATP + Formate + 5,6,7,8-Tetrahydrofolate => 10-Formyltetrahydrofolate + ADP + phosphate  (cytosol)
   Genes: HMPREF9377_RS10260 or WP_002369307.1
   MetaNetX MNXR2319

10. Folylpolyglutamate Synthetase (10Fthf), EC 6.3.2.17
   10-Formyltetrahydrofolate + ATP + 4 L-glutamate => 10-formyltetrahydrofolate-[Glu](5) + ADP + 3 H2O + H+ + phosphate  (cytosol)
   Genes: HMPREF9377_RS03985 and HMPREF9377_RS03985
   MetaNetX MNXR81305

11. Methenyltetrahydrofolate Cyclohydrolase, EC 3.5.4.9
   H2O + 5,10-Methenyltetrahydrofolate <=> 10-Formyltetrahydrofolate + H+  (cytosol)
   Genes: (WP_002369307.1 or HMPREF9377_RS10260) or (HMPREF9377_RS05665 and HMPREF9377_RS05665)
   Rhea 23703; KEGG R01655; MetaNetX MNXR101748

12. Glutamate formiminotransferase (EC 2.1.2.5) @ Glutamate formyltransferase
   5-Formiminotetrahydrofolate + L-glutamate <=> N-Formimidoyl-L-glutamate + H+ + 5,6,7,8-Tetrahydrofolate  (cytosol)
   Genes: WP_002368448.1 or HMPREF9377_RS17845
   MetaNetX MNXR32839

13. Glycine Cleavage System, EC 2.1.2.10
   Glycine + NAD+ + 5,6,7,8-Tetrahydrofolate => CO2 + 5,10-Methylenetetrahydrofolate + NADH + Ammonium  (cytosol)
   Genes: WP_002369276.1 or HMPREF9377_RS10005
   MetaNetX MNXR83036

14. methylenetetrahydrofolate reductase NADPH2, EC 1.5.1.20
   5-Methyltetrahydrofolate + NADP+ <=> 2 H+ + 5,10-Methylenetetrahydrofolate + NADPH  (cytosol)
   MetaNetX MNXR3645

15. Methylenetetrahydrofolate Dehydrogenase (NADP), EC 1.5.1.5
   5,10-Methylenetetrahydrofolate + NADP+ <=> 5,10-Methenyltetrahydrofolate + NADPH  (cytosol)
   Genes: HMPREF9377_RS05665 and HMPREF9377_RS05665
   Rhea 22815; KEGG R01220; MetaNetX MNXR101749

16. aminomethyltransferase
   5-formyltetrahydrofolate(2-) + H+ <=> H2O + 5,10-Methenyltetrahydrofolate  (cytosol)
   Genes: WP_002369276.1 or HMPREF9377_RS10005
   MetaNetX MNXR2272

17. rxn03005
   N2-Formyl-N1-(5-phospho-D-ribosyl)glycinamide + 2 H+ + 5,6,7,8-Tetrahydrofolate <=> N1-(5-Phospho-D-ribosyl)glycinamide + H2O + 5,10-Methenyltetrahydrofolate  (cytosol)
   Genes: HMPREF9377_RS10005 or WP_002369276.1

18. dihydropteroate synthase, EC 2.5.1.15
   2-Amino-4-hydroxy-6-hydroxymethyl-7,8-dihydropteridine diphosphate + 4-Aminobenzoate => Dihydropteroate + Diphosphate  (cytosol)
   Genes: 699186.3.2020.peg
   MetaNetX MNXR69004

19. alkaline phosphatase (Dihydroneopterin), EC 3.1.3.1
   7,8-dihydroneopterin 3-triphosphate(4-) + 3 H2O => Dihydroneopterin + 2 H+ + 3 phosphate  (cytosol)
   Genes: WP_002390425.1 or HMPREF9377_RS04105 or WP_002368348.1
   MetaNetX MNXR603

20. dihydroneopterin aldolase, EC 4.1.2.25
   Dihydroneopterin => 2-Amino-4-hydroxy-6-hydroxymethyl-7,8-dihydropteridine + glycolaldehyde  (cytosol)
   Genes: 699186.3.2016_7.peg
   MetaNetX MNXR1567

21. 2-amino-4-hydroxy-6-hydroxymethyldihydropteridine diphosphokinase, EC 2.7.6.3
   2-Amino-4-hydroxy-6-hydroxymethyl-7,8-dihydropteridine + ATP => 2-Amino-4-hydroxy-6-hydroxymethyl-7,8-dihydropteridine diphosphate + AMP + H+  (cytosol)
   Genes: 699186.3.2017.peg
   MetaNetX MNXR55638

22. Meso-diaminopimelate D-dehydrogenase, EC 1.4.1.16
   meso-2,6-Diaminoheptanedioate + H2O + NADP+ <=> H+ + L-2-Amino-6-oxopimelate + NADPH + Ammonium  (cytosol)
   Genes: 699186.3.151.peg
   MetaNetX MNXR93769

23. 5-Formethyltetrahydrofolate Cyclo-Ligase, EC 6.3.3.2
   5-formyltetrahydrofolate(2-) + ATP => ADP + 5,10-Methenyltetrahydrofolate + phosphate  (cytosol)
   Genes: WP_002384041.1 or HMPREF9377_RS05290
   Rhea 10491; KEGG R02301; MetaNetX MNXR99668

24. GTP 7, 8-8, 9-Dihydrolase, EC 3.5.4.16
   GTP + H2O => Formamidopyrimidine nucleoside triphosphate  (cytosol)
   Genes: HMPREF9377_RS14665 or (HMPREF9377_RS08920 or WP_002390123.1)
   MetaNetX MNXR2834

25. Formamidopyrimidine Nucleoside Triphosphate 7, 8-8, 9-Dihydrolase, EC 3.5.4.16
   Formamidopyrimidine nucleoside triphosphate + H2O => 2,5-Diaminopyrimidine nucleoside triphosphate + Formate + H+  (cytosol)
   Genes: HMPREF9377_RS14665 or (WP_002390123.1 or HMPREF9377_RS08920)
   MetaNetX MNXR85297

26. GTP 7, 8-8, 9-Dihydrolase, EC 3.5.4.16
   2,5-Diaminopyrimidine nucleoside triphosphate => 2,5-Diamino-6-(5-triphosphoryl-3,4-trihydroxy-2-oxopentyl)- amino-4-oxopyrimidine  (cytosol)
   Genes: HMPREF9377_RS14665 or (HMPREF9377_RS08920 or WP_002390123.1)
   MetaNetX MNXR74388

27. 2-Amino-4-Hydroxy-6- (Erythro-1, 2, 3-Trihydroxypropyl) Dihydropteridine Triphosphate 7, 8-8, 9-Dihydrolase, EC 3.5.4.16
   7,8-dihydroneopterin 3-triphosphate(4-) + H2O => 2,5-Diamino-6-(5-triphosphoryl-3,4-trihydroxy-2-oxopentyl)- amino-4-oxopyrimidine  (cytosol)
   Genes: HMPREF9377_RS14665 or (HMPREF9377_RS08920 or WP_002390123.1)
   MetaNetX MNXR74304